One subsystem of AGORA2 Salmonella enterica subsp enterica serovar Enteritidis str 622731 39, a genome-scale metabolic model of Salmonella enterica subsp enterica serovar Enteritidis str 622731 39, version 2.01: 15 reactions and 12 genes.

- L-Aspartate 4-semialdehyde + Pyruvate ⇌ 4-hydroxy-tetrahydrodipicolinate + H2O + H+ in the cytosol. 4-hydroxy-tetrahydrodipicolinate synthase, encoded by 887064.3.965.peg.
- 4-hydroxy-tetrahydrodipicolinate + H+ + NADH ⇌ H2O + NAD+ + 2,3,4,5-Tetrahydrodipicolinate in the cytosol. 4-hydroxy-tetrahydrodipicolinate reductase, encoded by 887064.3.177.peg.
- H2O + Succinyl-CoA + 2,3,4,5-Tetrahydrodipicolinate → CoA + N-Succinyl-2-L-amino-6-oxoheptanedioate in the cytosol. tetrahydrodipicolinate succinylase (EC 2.3.1.117), encoded by 887064.3.344.peg. MetaNetX MNXR5036.
- 2-Oxoglutarate + N-Succinyl-LL-2,6-diaminoheptanedioate ⇌ L-glutamate + N-Succinyl-2-L-amino-6-oxoheptanedioate in the cytosol. succinyldiaminopimelate transaminase (EC 2.6.1.17), encoded by 887064.3.3406_8.peg. MetaNetX MNXR32377.
- 5-Aminopentanoate + 2-Oxoglutarate ⇌ L-glutamate + 5-Oxopentanoate in the cytosol. 5-aminopentanoate:2-oxoglutarate aminotransferase (EC 2.6.1.48), no gene assigned. MetaNetX MNXR30727.
- H2O + NAD+ + 5-Oxopentanoate ⇌ Glutarate + 2 H+ + NADH in the cytosol. glutarate-semialdehyde:NAD+ oxidoreductase (EC 1.2.1.20), no gene assigned. MetaNetX MNXR4009.
- ATP + CoA + Glutarate → ADP + glutaryl-CoA(5-) + phosphate in the cytosol. glutaryl-CoA synthetase (EC 6.2.1.6), no gene assigned.
- H2O + N6-Acetyl-LL-2,6-diaminoheptanedioate ⇌ LL-2,6-Diaminoheptanedioate + Acetate in the cytosol. N-acetyl-L,L-diaminopimelate deacetylase (EC 3.5.1.47), encoded by 887064.3.3058_17.peg. MetaNetX MNXR6536.
- LL-2,6-Diaminoheptanedioate ⇌ meso-2,6-Diaminoheptanedioate in the cytosol. diaminopimelate epimerase (EC 5.1.1.7), encoded by SEEE3139_RS38470. MetaNetX MNXR1432.
- meso-2,6-Diaminoheptanedioate + H+ → CO2 + L-lysine in the cytosol. diaminopimelate decarboxylase (EC 4.1.1.20), encoded by 887064.3.1101_21.peg or 887064.3.3139_21.peg. MetaNetX MNXR1430.
- L-lysine ⇌ (3S)-3,6-Diaminohexanoate in the cytosol. Lysine 2,3-aminomutase (EC 5.4.3.2), encoded by SEEE3139_RS41645. MetaNetX MNXR3345.
- H+ + L-lysine → 1,5-Diaminopentane + CO2 in the cytosol. lysine decarboxylase (EC 4.1.1.18), encoded by SEEE3139_RS27310 or SEEE3139_RS25955. MetaNetX MNXR3346.
- 1,5-Diaminopentane + 2-Oxoglutarate → L-glutamate + H2O + H+ + Piperideine in the cytosol. Cadaverine aminotranferase, no gene assigned.
- 2 H2O + NAD+ + Piperideine → 5-Aminopentanoate + H+ + NADH in the cytosol. Piperideine dehydrogenase (EC 1.5.1), no gene assigned.
- H2O + N-Succinyl-LL-2,6-diaminoheptanedioate → LL-2,6-Diaminoheptanedioate + Succinate in the cytosol. succinyl-diaminopimelate desuccinylase (EC 3.5.1.18), encoded by 887064.3.971.peg. MetaNetX MNXR4792.

Genes: 887064.3.177.peg, 887064.3.965.peg, 887064.3.3058_17.peg, 887064.3.1101_21.peg, 887064.3.3139_21.peg, SEEE3139_RS38470, SEEE3139_RS41645, SEEE3139_RS27310, SEEE3139_RS25955, 887064.3.971.peg, 887064.3.3406_8.peg, 887064.3.344.peg

Subsystem: Lysine metabolism